Path2Models BMID000000141217: genome-scale metabolic model of Comamonas testosteroni (strain CNB-2)
Generated automatically from KEGG and MetaCyc with the SuBliMinaL Toolbox for the Path2Models project (PMID 24180668). The file also holds 1201 placeholder transport steps without genes, one for each metabolite, which are not listed.

The model has 1163 reactions, 2344 metabolites and 813 genes. Metabolites by compartment: intracellular 1156, extracellular 1155, biomass 33.
The model assigns no subsystems; reactions are grouped by the KEGG pathway of their KEGG reaction, so a group may be only a fragment of its pathway. Arrows are two-way because the pipeline did not curate directions.

Subsystems (reactions, genes):
- Purine metabolism: 78, 70
- Porphyrin and chlorophyll metabolism: 45, 41
- Fatty acid biosynthesis: 44, 27
- Pyruvate metabolism: 41, 62
- Pyrimidine metabolism: 41, 43
- Arginine and proline metabolism: 36, 38
- Glyoxylate and dicarboxylate metabolism: 34, 58
- Fatty acid degradation: 34, 42
- Phenylalanine, tyrosine and tryptophan biosynthesis: 33, 26
- Glycolysis / Gluconeogenesis: 31, 39
- Carbon fixation pathways in prokaryotes: 31, 75
- Benzoate degradation: 30, 52
- Valine, leucine and isoleucine degradation: 29, 57
- Methane metabolism: 28, 41
- Glycine, serine and threonine metabolism: 28, 33
- Alanine, aspartate and glutamate metabolism: 28, 26
- Cysteine and methionine metabolism: 28, 23
- Glycerophospholipid metabolism: 26, 18
- Citrate cycle (TCA cycle): 25, 28
- Butanoate metabolism: 25, 59
- Fatty acid elongation: 25, 34
- One carbon pool by folate: 25, 15
- Folate biosynthesis: 25, 16
- Aminobenzoate degradation: 24, 26
- Valine, leucine and isoleucine biosynthesis: 24, 16
- Aminoacyl-tRNA biosynthesis: 24, 28
- Tyrosine metabolism: 23, 21
- Phenylalanine metabolism: 23, 36
- Reactions with no subsystem: 22, 53
- Propanoate metabolism: 22, 42
- Tryptophan metabolism: 22, 34
- Pantothenate and CoA biosynthesis: 20, 19
- Carbon fixation in photosynthetic organisms: 19, 15
- Amino sugar and nucleotide sugar metabolism: 19, 20
- Terpenoid backbone biosynthesis: 18, 21
- Pentose phosphate pathway: 17, 17
- Ubiquinone and other terpenoid-quinone biosynthesis: 17, 13
- Lysine biosynthesis: 17, 18
- Nitrogen metabolism: 16, 16
- Histidine metabolism: 16, 24
- Lipopolysaccharide biosynthesis: 16, 14
- Biotin metabolism: 16, 19
- Nicotinate and nicotinamide metabolism: 15, 16
- Vitamin B6 metabolism: 15, 9
- Glutathione metabolism: 14, 20
- Geraniol degradation: 14, 19
- Peptidoglycan biosynthesis: 14, 11
- Sulfur metabolism: 13, 17
- beta-Alanine metabolism: 13, 27
- Biosynthesis of unsaturated fatty acids: 12, 21
- Xylene degradation: 12, 12
- Riboflavin metabolism: 12, 8
- Chlorocyclohexane and chlorobenzene degradation: 11, 11
- Steroid degradation: 11, 10
- Dioxin degradation: 10, 11
- Thiamine metabolism: 10, 9
- Ascorbate and aldarate metabolism: 9, 14
- Lysine degradation: 9, 37
- Chloroalkane and chloroalkene degradation: 9, 10
- Selenocompound metabolism: 8, 13
- Toluene degradation: 8, 12
- Fructose and mannose metabolism: 7, 5
- Inositol phosphate metabolism: 7, 5
- Cyanoamino acid metabolism: 7, 7
- D-Glutamine and D-glutamate metabolism: 7, 9
- Glycerolipid metabolism: 7, 11
- Steroid hormone biosynthesis: 7, 2
- Galactose metabolism: 6, 4
- Taurine and hypotaurine metabolism: 6, 14
- C5-Branched dibasic acid metabolism: 6, 8
- Styrene degradation: 6, 8
- Ether lipid metabolism: 6, 2
- Naphthalene degradation: 6, 4
- Pentose and glucuronate interconversions: 5, 11
- Polycyclic aromatic hydrocarbon degradation: 5, 7
- Streptomycin biosynthesis: 5, 8
- alpha-Linolenic acid metabolism: 5, 3
- Starch and sucrose metabolism: 4, 7
- Synthesis and degradation of ketone bodies: 4, 16
- Phosphonate and phosphinate metabolism: 4, 4
- Polyketide sugar unit biosynthesis: 4, 7
- Arachidonic acid metabolism: 4, 4
- Nitrotoluene degradation: 4, 7
- Lipoic acid metabolism: 4, 2
- Atrazine degradation: 3, 4
- Glucosinolate biosynthesis: 3, 2
- Isoquinoline alkaloid biosynthesis: 3, 5
- Caprolactam degradation: 3, 8
- Limonene and pinene degradation: 3, 9
- Carotenoid biosynthesis: 3, 1
- Phenylpropanoid biosynthesis: 3, 1
- Penicillin and cephalosporin biosynthesis: 2, 4
- Novobiocin biosynthesis: 2, 5
- Tropane, piperidine and pyridine alkaloid biosynthesis: 2, 4
- Fluorobenzoate degradation: 2, 2
- D-Alanine metabolism: 2, 2
- Ethylbenzene degradation: 2, 3
- Butirosin and neomycin biosynthesis: 2, 1
- Primary bile acid biosynthesis: 2, 1
- Retinol metabolism: 2, 2
- Benzoxazinoid biosynthesis: 1, 1
- Biosynthesis of vancomycin group antibiotics: 1, 2
- Tetracycline biosynthesis: 1, 5
- Aflatoxin biosynthesis: 1, 5
- Biosynthesis of type II polyketide products: 1, 1
- Linoleic acid metabolism: 1, 1
- Zeatin biosynthesis: 1, 1
- Biosynthesis of siderophore group nonribosomal peptides: 1, 1
- Biosynthesis of ansamycins: 1, 1

Biomass reaction BIOMASS_REACTION: glycine + L-tyrosine zwitterion + L-aspartate(1-) + L-lysinium(1+) + L-threonine zwitterion + L-isoleucine zwitterion + L-leucine zwitterion + L-valine zwitterion + L-argininium(1+) + L-asparagine zwitterion + glutamate(1-) + L-glutamine zwitterion + L-proline + L-histidine zwitterion + L-alanine zwitterion + L-serine + L-cysteine zwitterion + L-methionine zwitterion + L-phenylalanine + L-tryptophan zwitterion + AMP + GMP(3-) + CMP + UMP(2-) + dAMP + dGMP(2-) + dCMP(2-) + dTMP + glycogen + ATP => ADP + phosphate + biomass